AGORA 1.03 Solobacterium moorei DSM 22971: Purine catabolism
Organism: Solobacterium moorei DSM 22971
11 reactions and 14 genes.

- 5-amino-1-(5-phospho-D-ribosyl)imidazole-4-carboxylate + H+ => 5-amino-1-(5-phospho-D-ribosyl)imidazole + CO2 in the cytosol. 5aizc decarboxylase, encoded by (g.207281.CDS.652 and unknown gene) or g.207281.CDS.652.
- Adenosine + H2O + H+ => Inosine + Ammonium in the cytosol. Adenosine Deaminase (EC 3.5.4.4), encoded by g.207281.CDS.1756.
- Inosine + phosphate <=> Hypoxanthine + alpha-D-Ribose 1-phosphate in the cytosol. Purine-Nucleoside Phosphorylase (Inosine) (EC 2.4.2.1, 2.4.2.15), encoded by g.207281.CDS.1923.
- Deoxyinosine + phosphate <=> 2-Deoxy-D-ribose 1-phosphate + Hypoxanthine in the cytosol. Purine-Nucleoside Phosphorylase (Deoxyinosine) (EC 2.4.2.1, 2.4.2.4), encoded by g.207281.CDS.1923.
- 2-deoxyadenosine + phosphate <=> 2-Deoxy-D-ribose 1-phosphate + Adenine in the cytosol. Purine-Nucleoside Phosphorylase (Deoxyadenosine) (EC 2.4.2.1), encoded by g.207281.CDS.1923.
- Deoxyguanosine + phosphate <=> 2-Deoxy-D-ribose 1-phosphate + Guanine in the cytosol. Purine-Nucleoside Phosphorylase (Deoxyguanosine) (EC 2.4.2.1, 2.4.2.4), encoded by g.207281.CDS.1923.
- Guanine + H2O + H+ => Ammonium + Xanthine in the cytosol. Guanine Deaminase (EC 3.5.4.3), encoded by g.207281.CDS.1756.
- Diphosphate + Xanthosine 5-phosphate <=> 5-Phospho-alpha-D-ribose 1-diphosphate + Xanthine in the cytosol. Xanthine phosphoribosyltransferase, reversible, encoded by g.207281.CDS.580 or g.207281.CDS.1670.
- Guanosine + phosphate <=> Guanine + alpha-D-Ribose 1-phosphate in the cytosol. Purine-Nucleoside Phosphorylase (Guanosine) (EC 2.4.2.1, 2.4.2.15), encoded by g.207281.CDS.1923.
- Adenosine + H2O => Adenine + D-ribose in the cytosol. adenosine hydrolase (EC 3.2.2.1, 3.2.2.7, 3.2.2.8), encoded by (g.207281.CDS.732 or g.207281.CDS.2062 or g.207281.CDS.1503 or g.207281.CDS.1637) or g.207281.CDS.1117.
- H2O + IMP => Inosine + phosphate in the cytosol. 5-Nucleotidase (IMP) (EC 3.1.3.5, 3.1.3.99), encoded by g.207281.CDS.454 or g.207281.CDS.2244 or g.207281.CDS.1705 or g.207281.CDS.1535.